Path2Models BMID000000141215: Biosynthesis of vancomycin group antibiotics
Organism: Acetobacter pasteurianus IFO 3283-26
1 reaction and 2 genes.
The model assigns no subsystems; reactions are grouped by the KEGG pathway of their KEGG reaction, so a group may be only a fragment of its pathway. Arrows are two-way because the pipeline did not curate directions.

- H2O + dTDP-4-dehydro-6-deoxy-alpha-D-glucose <=> dTDP-alpha-D-glucose in the intracellular. dTDPglucose 4,6-hydro-lyase (EC 4.2.1.46), encoded by APA26_18080 or APA26_25900. KEGG R06513.

Genes: APA26_18080, APA26_25900